Pathway: Novobiocin biosynthesis - Staphylococcus aureus subsp. aureus USA300_TCH1516 (CA-MRSA)
KEGG pathway sax00401
Organism: Staphylococcus aureus subsp. aureus USA300_TCH1516 (CA-MRSA) (Prokaryotes > Bacteria > Bacilli > Staphylococcus)
Derived from the reference map by orthology, which does not show that the pathway is active here.
Class: Metabolism > Biosynthesis of other secondary metabolites

## Reactions
* L-Tyrosine <=> 3-(4-Hydroxyphenyl)pyruvate. L-Tyrosine + 2-Oxoglutarate <=> 3-(4-Hydroxyphenyl)pyruvate + L-Glutamate (R00734, EC 2.6.1.9). Catalysed by histidinol-phosphate aminotransferase: hisC1 (USA300HOU_0747), hisC2 (USA300HOU_2678).
* Prephenate => 3-(4-Hydroxyphenyl)pyruvate. Prephenate + NAD+ <=> 3-(4-Hydroxyphenyl)pyruvate + CO2 + NADH + H+ (R01728, EC 1.3.1.12). Catalysed by prephenate dehydrogenase: tyrA (USA300HOU_1300).
